One subsystem of AGORA2 Staphylococcus aureus subsp aureus C101, a genome-scale metabolic model of Staphylococcus aureus subsp aureus C101, version 2.01: 67 reactions and 30 genes.

1. 2,3-Cyclic UMP 3-nucleotidohydrolase, EC 3.1.4.16
   2,3-cyclic UMP(1-) + H2O → 3-UMP(2-) + H+  (cytosol)
   Genes: SARG_RS05830 or SARG_RS09715
   MetaNetX MNXR34

2. 2,3-Cyclic CMP 3-nucleotidohydrolase, EC 3.1.4.16
   2,3-Cyclic CMP + H2O → 3-cmp + H+  (cytosol)
   Genes: SARG_RS09715 or SARG_RS05830
   MetaNetX MNXR35

3. 2,3-Cyclic AMP 3-nucleotidohydrolase, EC 3.1.4.16
   2,3-Cyclic AMP + H2O → 3-AMP(2-) + H+  (cytosol)
   Genes: SARG_RS09715 or SARG_RS05830
   MetaNetX MNXR36

4. 2,3-Cyclic GMP 3-nucleotidohydrolase, EC 3.1.4.16
   2,3-Cyclic GMP + H2O → 3-GMP + H+  (cytosol)
   Genes: SARG_RS05830 or SARG_RS09715
   MetaNetX MNXR37

5. Adenylate Kinase, EC 2.7.4.3
   AMP + ATP ⇌ 2 ADP  (cytosol)
   Genes: 585149.6.2397_17.peg
   Rhea 12976; KEGG R00127; MetaNetX MNXR95450

6. adenylate kinase (Inorganic triphosphate), EC 2.7.4.3
   AMP + triphosphate(5-) ⇌ ADP + Diphosphate  (cytosol)
   Genes: SARG_RS16060
   MetaNetX MNXR480

7. Adentylate Kinase (GTP), EC 2.7.4.10, 2.7.4.4
   AMP + GTP ⇌ ADP + GDP  (cytosol)
   Genes: 585149.6.2397_17.peg
   MetaNetX MNXR95452

8. Adenylate Cyclase, EC 4.6.1.1
   ATP → 3,5-cyclic AMP(1-) + Diphosphate  (cytosol)
   Genes: SARG_RS09605 or SARG_RS09605
   Rhea 15392; KEGG R00089; MetaNetX MNXR95444

9. ADPribose Diphosphatase, EC 3.6.1.13
   ADPribose + H2O → AMP + 2 H+ + alpha-D-Ribose 5-phosphate  (cytosol)
   Genes: SARG_RS12470
   MetaNetX MNXR95480

10. 3, 5-Bisphosphate Nucleotidase, EC 3.1.3.7, 3.1.3.97
   H2O + adenosine 3,5-bismonophosphate(4-) → AMP + phosphate  (cytosol)
   Rhea 10043; KEGG R00188; MetaNetX MNXR96321

11. ATPcytidine 5-Phosphotransferase, EC 2.7.1.213, 2.7.1.48
   ATP + Cytidine → ADP + CMP + H+  (cytosol)
   Genes: SARG_RS13010
   Rhea 24677; KEGG R00513; MetaNetX MNXR97041

12. cytidine kinase (GTP), EC 2.7.1.213, 2.7.1.48
   Cytidine + GTP → CMP + GDP + H+  (cytosol)
   Genes: SARG_RS13010
   Rhea 28165; KEGG R00517; MetaNetX MNXR97042

13. Cytidylate Kinase (CMP), EC 2.7.4.14, 2.7.4.25
   ATP + CMP ⇌ ADP + CDP  (cytosol)
   Genes: SARG_RS12050
   Rhea 11603; KEGG R00512; MetaNetX MNXR97047

14. adenylate kinase (CTP)
   AMP + CTP ⇌ ADP + CDP  (cytosol)
   Genes: 585149.6.2397_17.peg

15. Nucleoside-Diphosphate Kinase (ATP:CDP), EC 2.7.4.6
   ATP + CDP ⇌ ADP + CTP  (cytosol)
   Genes: SARG_RS12005
   Rhea 25240; KEGG R00570; MetaNetX MNXR101936

16. ribonucleoside-triphosphate reductase (CTP), EC 1.17.4.2
   CTP + Reduced thioredoxin → dCTP + H2O + Oxidized thioredoxin  (cytosol)
   Genes: SARG_RS04885
   KEGG R02022; MetaNetX MNXR104076

17. adenylate kinase (dCTP)
   AMP + dCTP ⇌ ADP + dCDP  (cytosol)
   Genes: 585149.6.2397_17.peg

18. Cytidylate Kinase (dCMP), EC 2.7.4.13, 2.7.4.14, 2.7.4.25
   ATP + dCMP ⇌ ADP + dCDP  (cytosol)
   Genes: SARG_RS12050
   Rhea 25097; KEGG R01665; MetaNetX MNXR97053

19. Nucleoside-Diphosphate Kinase (ATP:dCDP), EC 2.7.4.6
   ATP + dCDP ⇌ ADP + dCTP  (cytosol)
   Genes: SARG_RS12005
   Rhea 27681; KEGG R02326; MetaNetX MNXR101939

20. Ribonucleoside-Diphosphate Reductase (CDP), EC 1.17.4.1
   CDP + Reduced thioredoxin → dCDP + H2O + Oxidized thioredoxin  (cytosol)
   Genes: SARG_RS08605 and SARG_RS08610 and SARG_RS08615
   KEGG R02024; MetaNetX MNXR104064

21. Deoxyuridine Kinase (ATP:Deoxyuridine), EC 2.7.1.145, 2.7.1.21
   ATP + Deoxyuridine → ADP + dUMP + H+  (cytosol)
   Genes: SARG_RS15525
   Rhea 28209; KEGG R02099; MetaNetX MNXR97817

22. Thymidylate Synthase, EC 2.1.1.45
   dUMP + 5,10-Methylenetetrahydrofolate → 7,8-Dihydrofolate + dTMP  (cytosol)
   Genes: 585149.6.1530_20.peg
   KEGG R02101; MetaNetX MNXR104889

23. DTMP Kinase, EC 2.7.4.12, 2.7.4.13, 2.7.4.9
   ATP + dTMP → ADP + dTDP  (cytosol)
   Genes: SARG_RS07305
   Rhea 13520; KEGG R02094; MetaNetX MNXR97804

24. adenylate kinase (dTTP)
   AMP + dTTP ⇌ ADP + dTDP  (cytosol)
   Genes: 585149.6.2397_17.peg

25. Nucleoside-Diphosphate Kinase (ATP:dTDP), EC 2.7.4.6
   ATP + dTDP ⇌ ADP + dTTP  (cytosol)
   Genes: SARG_RS12005
   Rhea 27685; KEGG R02093; MetaNetX MNXR101937

26. Deoxyuridine Phosphorylase, EC 2.4.2.1, 2.4.2.2, 2.4.2.3, 2.4.2.4
   Deoxyuridine + phosphate ⇌ 2-Deoxy-D-ribose 1-phosphate + uracil  (cytosol)
   Genes: (SARG_RS05785 or SARG_RS15625) or SARG_RS15615
   Rhea 22827; KEGG R02484; MetaNetX MNXR97818

27. Inosine hydrolase, EC 3.2.2.8
   H2O + Inosine → Hypoxanthine + D-ribose  (cytosol)
   Genes: SARG_RS06270
   MetaNetX MNXR69281

28. Nucleoside-Diphosphate Kinase (ATP:GDP), EC 2.7.4.6
   ATP + GDP ⇌ ADP + GTP  (cytosol)
   Genes: SARG_RS12005
   Rhea 27689; KEGG R00330; MetaNetX MNXR96119

29. Nucleoside-Diphosphate Kinase (ATP:UDP), EC 2.7.4.6
   ATP + UDP ⇌ ADP + UTP  (cytosol)
   Genes: 585149.6.1573_16.peg
   Rhea 25101; KEGG R00156; MetaNetX MNXR101935

30. CTP Synthase (NH3), EC 6.3.4.2
   ATP + Ammonium + UTP → ADP + CTP + 2 H+ + phosphate  (cytosol)
   Genes: SARG_RS15570
   Rhea 16600; KEGG R00571; MetaNetX MNXR96944

31. UTPcytidine 5-phosphotransferase, EC 2.7.1.48
   Cytidine + UTP → CMP + H+ + UDP  (cytosol)
   Genes: SARG_RS13010
   MetaNetX MNXR73672

32. ribonucleoside-triphosphate reductase (UTP), EC 1.17.4.2
   Reduced thioredoxin + UTP → dUTP + H2O + Oxidized thioredoxin  (cytosol)
   Genes: SARG_RS04885
   KEGG R02023; MetaNetX MNXR104079

33. adenylate kinase (dUTP)
   AMP + dUTP ⇌ ADP + dUDP  (cytosol)
   Genes: 585149.6.2397_17.peg

34. Nucleoside-Diphosphate Kinase (ATP:dUDP), EC 2.7.4.6
   ATP + dUDP ⇌ ADP + dUTP  (cytosol)
   Genes: SARG_RS12005
   Rhea 28585; KEGG R02331; MetaNetX MNXR101938

35. Uridine triphosphate:AMP phosphotransferase, EC 2.7.4.10
   AMP + UTP ⇌ ADP + UDP  (cytosol)
   Genes: 585149.6.2397_17.peg
   MetaNetX MNXR73615

36. 5-Nucleotidase (AMP), EC 3.1.3.5
   AMP + H2O → Adenosine + phosphate  (cytosol)
   Genes: SARG_RS05515
   Rhea 29378; KEGG R00183; MetaNetX MNXR102037

37. Purine-Nucleoside Phosphorylase (Adenosine), EC 2.4.2.1
   Adenosine + phosphate ⇌ Adenine + alpha-D-Ribose 1-phosphate  (cytosol)
   Genes: SARG_RS05785 or SARG_RS15625
   Rhea 27645; KEGG R01561; MetaNetX MNXR103343

38. Purine-Nucleoside Phosphorylase (Xanthosine), EC 2.4.2.-, 2.4.2.1
   phosphate + xanthosine ⇌ alpha-D-Ribose 1-phosphate + Xanthine  (cytosol)
   Genes: SARG_RS05785 or SARG_RS15625
   Rhea 27641; KEGG R02297; MetaNetX MNXR103349

39. Ribonucleoside-Diphosphate Reductase (ADP), EC 1.17.4.1
   ADP + Reduced thioredoxin → dADP + H2O + Oxidized thioredoxin  (cytosol)
   Genes: SARG_RS08605 and SARG_RS08615 and SARG_RS08610
   KEGG R02017; MetaNetX MNXR104060

40. adenylate kinase (dATP)
   AMP + dATP ⇌ ADP + dADP  (cytosol)
   Genes: 585149.6.2397_17.peg

41. guanylate kinase (GMPdATP), EC 2.7.4.8
   dATP + GMP ⇌ dADP + GDP  (cytosol)
   Genes: SARG_RS10680
   MetaNetX MNXR69139

42. Nucleoside-Diphosphate Kinase (ATP:dADP), EC 2.7.4.6
   ATP + dADP ⇌ ADP + dATP  (cytosol)
   Genes: SARG_RS12005
   Rhea 27677; KEGG R01137; MetaNetX MNXR101940

43. ATP:AMP Phosphotransferase Ec:2.7.4.11
   ATP + dAMP(2-) ⇌ ADP + dADP  (cytosol)
   Genes: SARG_RS16060
   MetaNetX MNXR68634

44. Ribonucleoside-Diphosphate Reductase (GDP), EC 1.17.4.1
   GDP + Reduced thioredoxin → dGDP + H2O + Oxidized thioredoxin  (cytosol)
   Genes: SARG_RS08605 and SARG_RS08610 and SARG_RS08615
   KEGG R02019; MetaNetX MNXR104062

45. adenylate kinase (dGTP)
   AMP + dGTP ⇌ ADP + dGDP  (cytosol)
   Genes: 585149.6.2397_17.peg

46. Deoxyguanylate Kinase (dGMP:ATP), EC 2.7.4.12, 2.7.4.13, 2.7.4.8
   ATP + dGMP ⇌ ADP + dGDP  (cytosol)
   Genes: SARG_RS10680
   Rhea 12700; KEGG R02090; MetaNetX MNXR97320

47. Nucleoside-Diphosphate Kinase (ATP:dGDP), EC 2.7.4.6
   ATP + dGDP ⇌ ADP + dGTP  (cytosol)
   Genes: SARG_RS12005
   Rhea 27693; KEGG R01857; MetaNetX MNXR96118

48. Ribonucleoside-Diphosphate Reductase (UDP), EC 1.17.4.1
   Reduced thioredoxin + UDP → dUDP + H2O + Oxidized thioredoxin  (cytosol)
   Genes: SARG_RS08610 and SARG_RS08615 and SARG_RS08605
   KEGG R02018; MetaNetX MNXR104066

49. ribonucleoside-triphosphate reductase (ATP), EC 1.17.4.2
   ATP + Reduced thioredoxin → dATP + H2O + Oxidized thioredoxin  (cytosol)
   Genes: SARG_RS04885
   KEGG R02014; MetaNetX MNXR104070

50. ribonucleoside-triphosphate reductase (GTP), EC 1.17.4.2
   GTP + Reduced thioredoxin → dGTP + H2O + Oxidized thioredoxin  (cytosol)
   Genes: SARG_RS04885
   KEGG R02020; MetaNetX MNXR104073

51. Thymidine Kinase (ATP:Thymidine), EC 2.7.1.145, 2.7.1.21
   ATP + Thymidine → ADP + dTMP + H+  (cytosol)
   Genes: SARG_RS15525
   KEGG R01567; MetaNetX MNXR104885

52. uridylate kinase (UMP), EC 2.7.4.22
   ATP + UMP → ADP + UDP  (cytosol)

53. Adenylosuccinate Synthase, EC 6.3.4.4
   L-aspartate + GTP + IMP → N6-(1,2-Dicarboxyethyl)-AMP + GDP + 2 H+ + phosphate  (cytosol)
   Genes: 585149.6.219.peg
   Rhea 15756; KEGG R01135; MetaNetX MNXR95495

54. ITPcytidine 5-phosphotransferase, EC 2.7.4.14
   Cytidine + ITP(3-) → CMP + H+ + IDP(3-)  (cytosol)
   Genes: SARG_RS12050
   MetaNetX MNXR73711

55. Nucleoside-Diphosphate Kinase (ATP:IDP), EC 2.7.4.6
   ATP + IDP(3-) ⇌ ADP + ITP(3-)  (cytosol)
   Genes: SARG_RS12005
   Rhea 30350; KEGG R00722; MetaNetX MNXR101941

56. Deoxyadenosine Kinase, EC 2.7.1.145, 2.7.1.74, 2.7.1.76
   ATP + 2-deoxyadenosine → ADP + dAMP(2-) + H+  (cytosol)
   Genes: (SARG_RS07740 or SARG_RS07735) and (SARG_RS07740 or SARG_RS07735)
   Rhea 23455; KEGG R02089; MetaNetX MNXR97079

57. 5-Nucleotidase (dAMP), EC 3.1.3.5, 3.1.3.89
   dAMP(2-) + H2O → 2-deoxyadenosine + phosphate  (cytosol)
   Genes: SARG_RS05515
   Rhea 29374; KEGG R02088; MetaNetX MNXR102036

58. Guanylate Kinase (GMP:ATP), EC 2.7.4.8
   ATP + GMP ⇌ ADP + GDP  (cytosol)
   Genes: SARG_RS10680
   Rhea 20783; KEGG R00332; MetaNetX MNXR100144

59. GMP Reductase, EC 1.7.1.7
   GMP + 2 H+ + NADPH → IMP + NADP+ + Ammonium  (cytosol)
   Genes: 585149.6.1443.peg
   Rhea 17188; KEGG R01134; MetaNetX MNXR100382

60. IMP Dehydrogenase, EC 1.1.1.205
   H2O + IMP + NAD+ → H+ + NADH + Xanthosine 5-phosphate  (cytosol)
   Genes: 585149.6.545_19.peg
   Rhea 11711; KEGG R01130; MetaNetX MNXR100830

61. GMP Synthase, EC 6.3.5.2
   ATP + L-glutamine + H2O + Xanthosine 5-phosphate → AMP + L-glutamate + GMP + 2 H+ + Diphosphate  (cytosol)
   Genes: 585149.6.544_17.peg
   Rhea 11683; KEGG R01231; MetaNetX MNXR100384

62. 5-Nucleotidase (GMP), EC 3.1.3.5
   GMP + H2O → Guanosine + phosphate  (cytosol)
   Genes: SARG_RS05515
   Rhea 27717; KEGG R01227; MetaNetX MNXR100381

63. Guanosine ribohydrolase, EC 3.2.2.1
   Guanosine + H2O → Guanine + D-ribose  (cytosol)
   Genes: SARG_RS06270
   MetaNetX MNXR69180

64. 5-Nucleotidase (XMP), EC 3.1.3.5
   H2O + Xanthosine 5-phosphate → phosphate + xanthosine  (cytosol)
   Genes: SARG_RS05515
   Rhea 28533; KEGG R02719; MetaNetX MNXR102029

65. Xanthosine hydrolase, EC 3.2.2.8
   H2O + xanthosine → D-ribose + Xanthine  (cytosol)
   Genes: SARG_RS06270
   MetaNetX MNXR70077

66. 5-Nucleotidase (dGMP), EC 3.1.3.5, 3.1.3.89
   dGMP + H2O → Deoxyguanosine + phosphate  (cytosol)
   Genes: SARG_RS05515
   Rhea 29382; KEGG R01968; MetaNetX MNXR102038

67. ATP:Deoxyguanosine 5-Phosphotransferase, EC 2.7.1.113
   ATP + Deoxyguanosine → ADP + dGMP + H+  (cytosol)
   Genes: (SARG_RS07735 or SARG_RS07740) and (SARG_RS07735 or SARG_RS07740)
   MetaNetX MNXR1527

Subsystem: Nucleotide interconversion